One subsystem of KBase model GCF_000008625.1, a genome-scale metabolic model of Aquifex aeolicus VF5: 9 reactions and 6 genes.
The model file names no subsystems; reactions are grouped by the subsystem or pathway that their identifiers have in BiGG, VMH, KEGG or MetaCyc, so a group may be only a fragment of its pathway.

1. D-ribulose 5-phosphate formate-lyase (L-3,4-dihydroxybutan-2-one 4-phosphate-forming), EC 4.1.99.12
   D-Ribulose5-phosphate => Formate + H+ + 3-4-dihydroxy-2-butanone4-phosphate  (cytosol)
   Genes: aq_350

2. 5-amino-6-(D-ribitylamino)uracil butanedionetransferase, EC 2.5.1.78
   4--1-D-Ribitylamino-5-aminouracil + 3-4-dihydroxy-2-butanone4-phosphate <=> 2 H2O + Phosphate + H+ + 6-7-Dimethyl-8--1-D-ribityllumazine  (cytosol)
   Genes: aq_132

3. 6,7-Dimethyl-8-(1-D-ribityl)lumazine:6,7-dimethyl-8-(1-D-ribityl)lumazine 2,3-butanediyltransferase, EC 2.5.1.9
   H+ + 2 6-7-Dimethyl-8--1-D-ribityllumazine => Riboflavin + 4--1-D-Ribitylamino-5-aminouracil  (cytosol)
   Genes: aq_1707

4. ATP:riboflavin 5'-phosphotransferase, EC 2.7.1.26
   ATP + Riboflavin <=> ADP + FMN + H+  (cytosol)
   Genes: aq_139

5. ATP:FMN adenylyltransferase, EC 2.7.7.2
   ATP + FMN => PPi + FAD  (cytosol)
   Genes: aq_139

6. GTP 7,8-8,9-dihydrolase (diphosphate-forming), EC 3.5.4.25
   3 H2O + GTP => PPi + Formate + 3 H+ + 2,5-Diamino-6-(5'-phosphoribosylamino)-4-pyrimidineone  (cytosol)
   Genes: aq_350

7. 2,5-Diamino-6-hydroxy-4-(5-phosphoribosylamino)-pyrimidine 2-aminohydrolase, EC 3.5.4.26
   H2O + H+ + 2,5-Diamino-6-(5'-phosphoribosylamino)-4-pyrimidineone => NH3 + 5-Amino-6--5-phosphoribosylaminouracil  (cytosol)
   Genes: aq_436 and aq_138

8. 5-amino-6-(5-phosphoribitylamino)uracil:NADP+ 1'-oxidoreductase, EC 1.1.1.193
   NADP + 5-Amino-6--5-phosphoribitylaminouracil <=> NADPH + H+ + 5-Amino-6--5-phosphoribosylaminouracil  (cytosol)
   Genes: aq_436 and aq_138

9. pyrimidine phosphatase, EC 3.1.3.-, 3.1.3.104
   H2O + 5-Amino-6--5-phosphoribitylaminouracil => Phosphate + 4--1-D-Ribitylamino-5-aminouracil  (cytosol)

Subsystem: Riboflavin metabolism